SRR9220737.asm1 (Gibbons-Lab/2021_microbiome_course_data): Cofactor and Prosthetic Group Metabolism
Organism: an organism or community that the file does not name
17 reactions and 17 genes.
The model file names no subsystems; reactions are grouped by the subsystem or pathway that their identifiers have in BiGG, VMH, KEGG or MetaCyc, so a group may be only a fragment of its pathway.

- 2-Amino-4-hydroxy-6-(erythro-1,2,3-trihydroxypropyl)dihydropteridine triphosphate + 3 H2O -> Dihydroneopterin + 2 H+ + 3 Phosphate in the cytosol. Alkaline phosphatase (Dihydroneopterin), encoded by k141_7_6.
- 4-(cytidine 5'-diphospho)-2-C-methyl-D-erythritol + ATP -> 2-phospho-4-(cytidine 5'-diphospho)-2-C-methyl-D-erythritol + ADP + H+ in the cytosol. 4-(cytidine 5'-diphospho)-2-C-methyl-D-erythritol kinase, encoded by k141_22_6.
- ATP + Dephospho-CoA -> ADP + CoA + H+ in the cytosol. Dephospho-CoA kinase, encoded by k141_33_225.
- ATP + GTP -> AMP + Guanosine 3'-diphosphate 5'-triphosphate + H+ in the cytosol. ATP:GTP 3'-diphosphotransferase (EC 2.7.6.5), encoded by k141_30_110 or k141_30_141.
- 4-Amino-5-hydroxymethyl-2-methylpyrimidine + ATP -> 4-Amino-2-methyl-5-phosphomethylpyrimidine + ADP + H+ in the cytosol. Hydroxymethylpyrimidine kinase (ATP), encoded by k141_12_82.
- ATP + H+ + Lipoate -> Lipoyl-AMP + Diphosphate in the cytosol. Lipoate-ATP adenylate transferase, encoded by k141_19_54.
- ATP + NAD+ -> ADP + NADP+ + H+ in the cytosol. NAD kinase, encoded by k141_33_507.
- D-4'-Phosphopantothenate + CTP + L-Cysteine -> N-((R)-4-Phosphopantothenoyl)-L-cysteine + CMP + Diphosphate + H+ in the cytosol. Phosphopantothenate-cysteine ligase, encoded by k141_33_10.
- ATP + Pyridoxal -> ADP + Pyridoxal 5'-phosphate + H+ in the cytosol. Pyridoxal kinase, encoded by k141_12_82.
- ATP + Riboflavin C17H20N4O6 -> ADP + FMN C17H19N4O9P + H+ in the cytosol. Riboflavin kinase, encoded by k141_22_417.
- ATP + FMN C17H19N4O9P + H+ -> FAD + Diphosphate in the cytosol. FMN adenylyltransferase, encoded by k141_22_417.
- Fe2+ + Staphyloferrin A <-> Iron bound extracellular staphyloferrin A in the extracellular space. Staphyloferrin A Mediated Iron Acquisition, encoded by k141_33_221.
- Fe2+ + Staphyloferrin B <-> Iron bound extracellular staphyloferrin B in the extracellular space. Staphyloferrin B Mediated Iron Acquisition, encoded by k141_33_221.
- Hydrogen peroxide + Reduced thioredoxin -> 2 H2O + Oxidized thioredoxin in the cytosol. Hydrogen peroxide reductase (thioredoxin) (EC 1.11.1.15, 1.11.1.16), encoded by k141_19_45 or k141_33_496 or k141_6_46 or (k141_19_45 and k141_6_46) or (k141_6_45 and k141_6_46).
- GcvH N6-(lipoyl)lysine + Glycine + H+ -> CO2 + S-Aminomethyldihydrolipoylprotein (gcvH) in the cytosol. Glycine-cleavage complex, encoded by k141_19_49.
- S-Aminomethyldihydrolipoylprotein (gcvH) + 5,6,7,8-Tetrahydrofolate -> Dihydrolipolprotein (gcvH) + 5,10-Methylenetetrahydrofolate + Ammonium in the cytosol. Glycine cleavage complex, encoded by k141_19_49.
- Dihydrolipolprotein (gcvH) + NAD+ <-> GcvH N6-(lipoyl)lysine + H+ + NADH in the cytosol. Glycine-cleavage complex, encoded by k141_19_49 and k141_25_15.

Genes: k141_7_6, k141_22_6, k141_33_225, k141_22_417, k141_19_49, k141_25_15, k141_30_110, k141_30_141, k141_12_82, k141_19_54, k141_33_507, k141_33_10, k141_33_221, k141_19_45, k141_33_496, k141_6_46, k141_6_45